# Cardiolipin Biosynthesis CL(i-12:0/i-13:0/15:0/i-18:0) (SMP0472859)

Organism: Mus musculus
Category: Metabolite Pathway / Metabolic

## Description
Cardiolipin (CL) is an important component of the inner mitochondrial membrane where it constitutes about 20% of the total lipid composition. It is essential for the optimal function of numerous enzymes that are involved in mitochondrial energy metabolism (Wikipedia). Cardiolipin biosynthesis occurs mainly in the mitochondria, but there also exists an alternative synthesis route for CDP-diacylglycerol that takes place in the endoplasmic reticulum. This second route may supplement this pathway. All membrane-localized enzymes are coloured dark green in the image. First, dihydroxyacetone phosphate (or glycerone phosphate) from glycolysis is used by the cytosolic enzyme glycerol-3-phosphate dehydrogenase [NAD(+)] to synthesize sn-glycerol 3-phosphate. Second, the mitochondrial outer membrane enzyme glycerol-3-phosphate acyltransferase esterifies an acyl-group to the sn-1 position of sn-glycerol 3-phosphate to form 1-acyl-sn-glycerol 3-phosphate (lysophosphatidic acid or LPA). Third, the enzyme 1-acyl-sn-glycerol-3-phosphate acyltransferase converts LPA into phosphatidic acid (PA or 1,2-diacyl-sn-glycerol 3-phosphate) by esterifying an acyl-group to the sn-2 position of the glycerol backbone. PA is then transferred to the inner mitochondrial membrane to continue cardiolipin synthesis. Fourth, magnesium-dependent phosphatidate cytidylyltransferase catalyzes the conversion of PA into CDP-diacylglycerol. Fifth, CDP-diacylglycerol--glycerol-3-phosphate 3-phosphatidyltransferase synthesizes phosphatidylglycerophosphate (PGP). Sixth, phosphatidylglycerophosphatase and protein-tyrosine phosphatase dephosphorylates PGP to form phosphatidylglycerol (PG). Last, cardiolipin synthase catalyzes the synthesis of cardiolipin by transferring a phosphatidyl group from a second CDP-diacylglycerol to PG. It requires a divalent metal cation cofactor.

## Proteins
Glycerol-3-phosphate dehydrogenase [NAD(+)], cytoplasmic (Gpd1, P13707); Glycerol-3-phosphate dehydrogenase [NAD(+)], cytoplasmic (Gpd1, Q5DTS5); 1-Acyl-sn-glycerol-3-phosphate acyltransferase epsilon (Agpat5, Q9D1E8); 1-acyl-sn-glycerol-3-phosphate acyltransferase epsilon (Agpat5, Q8CGN6); Phosphatidate cytidylyltransferase 2 (Cds2, Q99L43); Phosphatidate cytidylyltransferase 2 (Cds2, Q6NSU1); CDP-diacylglycerol--glycerol-3-phosphate 3-phosphatidyltransferase, mitochondrial (Pgs1, Q8BHF7); CDP-diacylglycerol--glycerol-3-phosphate 3-phosphatidyltransferase, mitochondrial (Pgs1, Q8R4R7); Phosphatidylglycerophosphatase and protein-tyrosine phosphatase 1 (Ptpmt1, Q66GT5); Phosphatidylglycerophosphatase and protein-tyrosine phosphatase 1 (Ptpmt1, Q9D622); Glycerol-3-phosphate acyltransferase; Cardiolipin synthase

## Genes in the diagram
Gpam, Crls1

## Metabolites
CDP-DG(i-12:0/i-13:0); Coenzyme A; Cytidine monophosphate; Cytidine triphosphate; Dihydroxyacetone phosphate; Glycerol 3-phosphate; Hydrogen Ion; Isododecanoyl-CoA; Isotridecanoyl-CoA; LysoPA(i-12:0/0:0); NAD; NADH; PA(i-12:0/i-13:0); PG(16:0/16:0); PGP(i-12:0/i-13:0); Phosphate; Pyrophosphate; Water

## Reactions among these elements
1. Dihydroxyacetone phosphate + NADH => Glycerol 3-phosphate + NAD; catalyst: Glycerol-3-phosphate dehydrogenase [NAD(+)], cytoplasmic (Gpd1)
2. Isododecanoyl-CoA + Glycerol 3-phosphate => Coenzyme A + LysoPA(i-12:0/0:0); catalyst: Glycerol-3-phosphate acyltransferase
3. LysoPA(i-12:0/0:0) + Isotridecanoyl-CoA => PA(i-12:0/i-13:0) + Coenzyme A; catalyst: 1-Acyl-sn-glycerol-3-phosphate acyltransferase epsilon
4. Cytidine triphosphate + PA(i-12:0/i-13:0) => Pyrophosphate + CDP-DG(i-12:0/i-13:0); catalyst: Phosphatidate cytidylyltransferase 2
5. CDP-DG(i-12:0/i-13:0) + Glycerol 3-phosphate => PGP(i-12:0/i-13:0) + Cytidine monophosphate; catalyst: CDP-diacylglycerol--glycerol-3-phosphate 3-phosphatidyltransferase, mitochondrial

## References
PMID 3027100, PMID 3755721, PMID 3015943, PMID 1721057, PMID 16682971, PMID 16141072